A KEGG organism pathway
Organism: Borreliella burgdorferi CA382 (Prokaryotes > Bacteria > Spirochaetota > Borreliella)
The steps and any description are KEGG's general ones. This genome's genes are matched to them by orthology.

Reaction sequence 1:
(1) Acetyl-CoA <=> Acetyl phosphate. Acetyl-CoA + Orthophosphate <=> CoA + Acetyl phosphate (R00230, EC 2.3.1.8). Catalysed by phosphate acetyltransferase: L144_02885.
(2) Acetyl phosphate <=> Acetate. ATP + Acetate <=> ADP + Acetyl phosphate (R00315, EC 2.7.2.1). Catalysed by acetate kinase: L144_03045.

The pathway described above: Taurine and hypotaurine metabolism - Borreliella burgdorferi CA382
KEGG pathway bbur00430
Class: Metabolism > Metabolism of other amino acids

Modules complete in this genome:
Phosphate acetyltransferase-acetate kinase pathway, acetyl-CoA => acetate (M00579)
